Pentose phosphate pathway in Campylobacter jejuni subsp. jejuni NCTC 11168 = ATCC 700819
Subsystem of Campylobacter_jejuni_subsp._jejuni_NCTC_11168_SEED_model (dengxiao01/model_contorl), a genome-scale metabolic model of Campylobacter jejuni subsp. jejuni NCTC 11168 = ATCC 700819. It holds 6 reactions and 6 genes.
The model file names no subsystems; reactions are grouped by the subsystem or pathway that their identifiers have in BiGG, VMH, KEGG or MetaCyc, so a group may be only a fragment of its pathway.

1. mnxr112107c3, EC 2.2.1.2
   beta-D-fructose 6-phosphate + D-erythrose 4-phosphate <=> D-sedoheptulose 7-phosphate + D-glyceraldehyde 3-phosphate  (cytoplasm)
   Genes: peg.252

2. mnxr152015c3, EC 2.2.1.1
   alpha-D-ribose 5-phosphate + D-xylulose 5-phosphate <=> 2 H(+) + D-sedoheptulose 7-phosphate + D-glyceraldehyde 3-phosphate  (cytoplasm)
   Genes: peg.1551

3. mnxr146784c3, EC 4.1.2.-, 4.1.2.13
   D-erythrose 4-phosphate + dihydroxyacetone phosphate <=> sedoheptulose 1,7-bisphosphate  (cytoplasm)
   Genes: peg.558

4. mnxr189850c3, EC 5.3.1.6
   alpha-D-ribose 5-phosphate <=> D-ribulose 5-phosphate + 2 H(+)  (cytoplasm)
   Genes: peg.855

5. mnxr104083c3, EC 5.1.3.1
   D-ribulose 5-phosphate <=> D-xylulose 5-phosphate  (cytoplasm)
   Genes: peg.416

6. mnxr191107c3, EC 5.1.3.15, 5.3.1.9
   beta-D-glucose 6-phosphate <=> D-glucose 6-phosphate  (cytoplasm)
   Genes: peg.1444